AGORA 1.03 Brevundimonas bacteroides DSM 4726: Vitamin B12 metabolism
Organism: Brevundimonas bacteroides DSM 4726
14 reactions and 9 genes.

- ATP + Cobinamide + H+ ⇌ Adenosyl cobinamide + triphosphate(5-) in the cytosol. Cobinamide adenyltransferase (EC 2.5.1.17), encoded by unknown gene.
- Adenosyl cobinamide + GTP → Adenosyl cobinamide phosphate + GDP + H+ in the cytosol. Adenosyl cobinamide kinase (GTP), encoded by unknown gene.
- Adenosyl cobinamide phosphate + GTP + H+ → Adenosine-GDP-cobinamide + Diphosphate in the cytosol. Adenosyl cobinamide phosphate guanyltransferase (EC 2.7.7.62), encoded by unknown gene.
- Adenosine-GDP-cobinamide + N1-(alpha-D-ribosyl)-5,6-dimethylbenzimidazole → Adenosylcobalamin + GMP + H+ in the cytosol. Adenosylcobalamin 5-phosphate synthase (EC 2.7.8.26), encoded by unknown gene.
- ATP + Co2+ + H2O + Hydrogenobyrinate a,c diamide → ADP + Cob(II)yrinate a,c diamide + 3 H+ + phosphate in the cytosol. cobaltochelatase (EC 6.6.1.2), encoded by g.240103.CDS.128 or g.240103.CDS.1132.
- cobalt-precorrin 8 ⇌ Cobyrinate in the cytosol. precorrin-8X methylmutase (EC 5.4.99.60), encoded by g.240103.CDS.2414.
- 2 S-Adenosyl-L-methionine + Coproporphyrinogen III → 2 CO2 + 2 5-Deoxyadenosine + 2 L-methionine + Protoporphyrinogen IX in the cytosol. Oxygen Independent coproporphyrinogen-III oxidase (EC 1.3.98.3, 1.3.99.22), encoded by g.240103.CDS.397.
- ATP + H2O + magnesium + Protoporphyrin → ADP + 2 H+ + Mg-protoporphyrin IX (iMEO21, iAF692) + phosphate in the cytosol. Mg-protoporphyrin IX magnesium-lyase (EC 6.6.1.1), encoded by g.240103.CDS.889 or g.240103.CDS.756 or g.240103.CDS.734.
- S-Adenosyl-L-methionine + Mg-protoporphyrin IX (iMEO21, iAF692) → S-Adenosyl-L-homocysteine + H+ + Mg-Protoporphyrin IX 13-monomethyl ester in the cytosol. S-adenosyl-L-methionine:magnesium-protoporphyrin-IX O-methyltransferase, encoded by g.240103.CDS.723.
- H+ + Mg-Protoporphyrin IX 13-monomethyl ester + NADPH + O2 → H2O + 13(1)-Hydroxy-Mg-protoporphyrin IX 13-monomethyl ester + NADP+ in the cytosol. magnesium-protoporphyrin-IX 13-monomethyl ester,NADPH:oxygen oxidoreductase (hydroxylating), encoded by g.240103.CDS.873.
- H+ + 13(1)-Hydroxy-Mg-protoporphyrin IX 13-monomethyl ester + NADPH + O2 → 2 H2O + NADP+ + 13(1)-Oxo-Mg-protoporphyrin IX 13-monomethyl ester in the cytosol. magnesium-protoporphyrin-IX 13-monomethyl ester,NADPH:oxygen oxidoreductase (hydroxylating), encoded by g.240103.CDS.873.
- NADPH + O2 + 13(1)-Oxo-Mg-protoporphyrin IX 13-monomethyl ester → Divinylprotochlorophyllide + 2 H2O + NADP+ in the cytosol. magnesium-protoporphyrin-IX 13-monomethyl ester,NADPH:oxygen oxidoreductase (hydroxylating), encoded by g.240103.CDS.873.
- H+ + Precorrin 8 → Hydrogenobyrinate in the cytosol. precorrin-8X methylmutase (EC 5.4.99.61), encoded by g.240103.CDS.2414.
- N1-(5-Phospho-alpha-D-ribosyl)-5,6-dimethylbenzimidazole + H2O → phosphate + N1-(alpha-D-ribosyl)-5,6-dimethylbenzimidazole in the cytosol. alpha-ribazole 5-phosphate phosphatase (EC 3.1.3.73), encoded by unknown gene.

Genes: g.240103.CDS.128, g.240103.CDS.1132, g.240103.CDS.2414, g.240103.CDS.397, g.240103.CDS.889, g.240103.CDS.756, g.240103.CDS.734, g.240103.CDS.873, g.240103.CDS.723